Caprolactam degradation in Desulfitobacterium hafniense (strain Y51)
Subsystem of Path2Models BMID000000140969, a genome-scale metabolic model of Desulfitobacterium hafniense (strain Y51). It holds 1 reaction and 3 genes.
The model assigns no subsystems; reactions are grouped by the KEGG pathway of their KEGG reaction, so a group may be only a fragment of its pathway. Arrows are two-way because the pipeline did not curate directions.

1. (S)-3-hydroxyacyl-CoA:NAD+ oxidoreductase, EC 1.1.1.157, 1.1.1.35
   H(+) + NADH(2-) + 3-oxoadipyl-CoA(5-) <=> 3-hydroxyadipyl-CoA + NAD(+)  (intracellular)
   Genes: DSY1566 or DSY1717 or DSY2491